Alanine, aspartate and glutamate metabolism in Shigella boydii CDC 3083-94
Subsystem of Shigella_2 (cgj-tang/MAMBO_MCMC_run), a genome-scale metabolic model of Shigella boydii CDC 3083-94. It holds 20 reactions and 28 genes.
The model file names no subsystems; reactions are grouped by the subsystem or pathway that their identifiers have in BiGG, VMH, KEGG or MetaCyc, so a group may be only a fragment of its pathway.

reaction | equation | compartment | EC | gene rule | PMID
rxn00345_c0: N-Acetyl-L-aspartate amidohydrolase | H2O + N-Acetyl-L-aspartate ⇌ Acetate + L-Aspartate | cytosol_0 | 3.5.1.15 | fig|344609.11.peg.2236 | -
rxn00262_c0: L-Aspartic acid:oxygen oxidoreductase (deaminating) | H2O + O2 + L-Aspartate → NH3 + H2O2 + Oxaloacetate | cytosol_0 | 1.4.3.16, 1.4.3.2 | (fig|344609.11.peg.3247) or (fig|344609.11.peg.3250) | -
rxn00260_c0: L-Aspartate:2-oxoglutarate aminotransferase | 2-Oxoglutarate + L-Aspartate ⇌ L-Glutamate + Oxaloacetate | cytosol_0 | 2.6.1.1 | fig|344609.11.peg.2648 | -
rxn00555_c0: L glutamine D fructose 6 phosphate isomerase deaminating | L-Glutamine + D-fructose-6-phosphate ⇌ L-Glutamate + D-Glucosamine phosphate | cytosol_0 | 2.6.1.16 | (fig|344609.11.peg.4584) or (fig|344609.11.peg.2952) | -
rxn00503_c0: S 1 pyrroline 5 carboxylate NAD oxidoreductase | 2 H2O + NAD + 1-Pyrroline-5-carboxylate ⇌ NADH + L-Glutamate + H+ | cytosol_0 | 1.5.1.12 | fig|344609.11.peg.2546 | -
rxn01204_c0: 4-Aminobutanoate:2-oxoglutarate aminotransferase | 2-Oxoglutarate + GABA ⇌ L-Glutamate + 4-Oxobutanoate | cytosol_0 | 2.6.1.19 | (fig|344609.11.peg.3542) or (fig|344609.11.peg.1684) or (fig|344609.11.peg.3543) | -
rxn00187_c0: L-Glutamate:ammonia ligase (ADP-forming) | ATP + NH3 + L-Glutamate → ADP + Phosphate + L-Glutamine + H+ | cytosol_0 | 6.3.1.2 | fig|344609.11.peg.4743 | -
rxn00416_c0: L-aspartate:L-glutamine amido-ligase (AMP-forming) | H2O + ATP + L-Aspartate + L-Glutamine → PPi + AMP + L-Glutamate + 2 H+ + L-Asparagine | cytosol_0 | 6.3.5.4 | fig|344609.11.peg.674 | -
rxn00184_c0: L-Glutamate:NADP+ oxidoreductase (deaminating) | H2O + NADP + L-Glutamate ⇌ NADPH + NH3 + 2-Oxoglutarate + H+ | cytosol_0 | 1.4.1.3, 1.4.1.4 | fig|344609.11.peg.2226 | -
rxn00085_c0: L-Glutamate:NADP+ oxidoreductase (transaminating) | NADP + 2 L-Glutamate ⇌ NADPH + 2-Oxoglutarate + L-Glutamine + H+ | cytosol_0 | 1.4.1.13 | ((fig|344609.11.peg.3914) or (fig|344609.11.peg.3308)) and (fig|344609.11.peg.3915) | -
rxn00189_c0: L-Glutamine amidohydrolase | H2O + L-Glutamine → NH3 + L-Glutamate | cytosol_0 | 3.5.1.2, 3.5.1.38, 6.3.5.4 | (fig|344609.11.peg.1859) or (fig|344609.11.peg.493) | -
rxn00194_c0: L glutamate 1 carboxy lyase 4 aminobutanoate forming | L-Glutamate + H+ → CO2 + GABA | cytosol_0 | 4.1.1.15 | (fig|344609.11.peg.4297) or (fig|344609.11.peg.4294) or (fig|344609.11.peg.1946) | -
rxn00342_c0: L-Asparagine amidohydrolase | H2O + L-Asparagine → NH3 + L-Aspartate | cytosol_0 | 3.5.1.1, 3.5.1.38 | fig|344609.11.peg.3727 | -
rxn00340_c0: L-Aspartate:ammonia ligase (AMP-forming) | ATP + NH3 + L-Aspartate → PPi + AMP + 2 H+ + L-Asparagine | cytosol_0 | 6.3.1.1, 6.3.5.4 | fig|344609.11.peg.4568 | -
rxn01434_c0: L-Citrulline:L-aspartate ligase (AMP-forming) | ATP + L-Aspartate + Citrulline ⇌ PPi + AMP + 2 H+ + L-Argininosuccinate | cytosol_0 | 6.3.4.5 | fig|344609.11.peg.3959 | -
rxn00802_c0: 2 Nomega L argininosuccinate arginine lyase fumarate forming | L-Argininosuccinate ⇌ L-Arginine + Fumarate | cytosol_0 | 4.3.2.1 | fig|344609.11.peg.4856 | -
rxn00347_c0: L-Aspartate ammonia-lyase | L-Aspartate ⇌ NH3 + Fumarate | cytosol_0 | 3.5.1.38, 4.3.1.1 | fig|344609.11.peg.5096 | -
rxn00509_c0: Succinate-semialdehyde:NADP+ oxidoreductase | H2O + NADP + 4-Oxobutanoate → NADPH + Succinate + 2 H+ | cytosol_0 | 1.2.1.16, 1.2.1.79 | fig|344609.11.peg.1858 | -
rxn00508_c0: Succinate-semialdehyde:NAD+ oxidoreductase | H2O + NAD + 4-Oxobutanoate → NADH + Succinate + 2 H+ | cytosol_0 | 1.2.1.16, 1.2.1.24 | fig|344609.11.peg.1858 | -
rxn00113_c0: Carbon dioxide ammonia ligase ADP forming carbamate phosphorylating | H2O + 2 ATP + CO2 + NH3 ⇌ 2 ADP + Phosphate + 3 H+ + Carbamoylphosphate | cytosol_0 | 6.3.4.16, 6.3.4.16- | fig|344609.11.peg.3405 | -